Aminoacyl-tRNA biosynthesis in Rubrobacter xylanophilus (strain DSM 9941 / NBRC 16129)
Subsystem of Path2Models BMID000000141687, a genome-scale metabolic model of Rubrobacter xylanophilus (strain DSM 9941 / NBRC 16129). It holds 26 reactions and 48 genes.
The model assigns no subsystems; reactions are grouped by the KEGG pathway of their KEGG reaction, so a group may be only a fragment of its pathway. Arrows are two-way because the pipeline did not curate directions.

reaction | equation | compartment | EC | gene rule | PMID
MNXR55909_i: selenophosphate:L-seryl-tRNASec selenium transferase | H(+) + phosphate + L-selenocysteinyl-tRNA(Sec) <=> selenophosphate + L-seryl-tRNA(Sec) | intracellular | 2.9.1.1 | Rxyl_1983 or MetaCyc_GH8O_2019_MONOMER | -
MNXR60695_i: L-serine:tRNASec ligase (AMP-forming) | H(+) + ATP + L-serine + tRNA(Sec) <=> diphosphate(3-) + AMP + L-seryl-tRNA(Sec) | intracellular | 6.1.1.11 | Rxyl_1086 or MetaCyc_GH8O_1103_MONOMER | -
MNXR48752_i: L-glutamate:tRNA(Glu) ligase (AMP-forming) | ATP + L-glutamate + tRNA(Glu) <=> diphosphate(3-) + AMP + L-glutamyl-tRNA(Glu) | intracellular | 6.1.1.17, 6.1.1.24 | Rxyl_2856 or MetaCyc_GH8O_2218_MONOMER or MetaCyc_GH8O_2916_MONOMER | -
MNXR59559_i: Glu-tRNA(Gln):L-glutamine amido-ligase(ADP-forming) | H2O + ATP + L-glutamine zwitterion + L-glutamyl-tRNA(Glu) <=> 2 H(+) + ADP + L-glutamate + Gln-tRNA(Gln) + phosphate | intracellular | 6.3.5.7 | Rxyl_0829 or Rxyl_0830 or Rxyl_0834 or MetaCyc_GH8O_838_MONOMER or MetaCyc_GH8O_842_MONOMER or MetaCyc_GH8O_1912_MONOMER | -
MNXR35885_i: L-Glutamine:tRNA(Gln) ligase (AMP-forming) | H(+) + diphosphate(3-) + AMP + Gln-tRNA(Gln) <=> ATP + L-glutamine zwitterion + tRNA(Gln) | intracellular | 6.1.1.18 | - | -
MNXR36000_i: Asp-tRNA(Asn):L-glutamine amido-ligase (ADP-forming) | H2O + ATP + L-glutamine zwitterion + L-aspartyl-tRNA(Asn) <=> 2 H(+) + ADP + L-glutamate + Asn-tRNA(Asn) + phosphate | intracellular | 6.3.5.6 | Rxyl_0829 or Rxyl_0830 or Rxyl_0834 | -
MNXR48605_i: L-Asparagine:tRNA(Asn) ligase (AMP-forming) | H(+) + diphosphate(3-) + AMP + Asn-tRNA(Asn) <=> L-asparagine zwitterion + ATP + tRNA(Asn) | intracellular | 6.1.1.22 | - | -
MNXR59509_i: L-Glutamate:tRNA(Gln) ligase (AMP-forming) | H(+) + ATP + tRNA(Gln) + L-glutamate <=> diphosphate(3-) + AMP + L-glutamyl-tRNA(Glu) | intracellular | 6.1.1.24 | MetaCyc_GH8O_2916_MONOMER | -
MNXR48610_i: L-Isoleucine:tRNA(Ile) ligase (AMP-forming) | H(+) + diphosphate(3-) + AMP + L-isoleucyl-tRNA(Ile) <=> L-isoleucine zwitterion + ATP + tRNA(Ile) | intracellular | 6.1.1.5 | Rxyl_2428 or MetaCyc_GH8O_2479_MONOMER | -
MNXR48609_i: L-Histidine:tRNA(His) ligase (AMP-forming) | H(+) + diphosphate(3-) + AMP + L-histidyl-tRNA(His) <=> L-histidine zwitterion + ATP + tRNA(His) | intracellular | 6.1.1.21 | Rxyl_1340 or MetaCyc_GH8O_1364_MONOMER | -
MNXR48614_i: L-Phenylalanine:tRNA(Ala) ligase (AMP-forming) | H(+) + diphosphate(3-) + AMP + L-phenylalanyl-tRNA(Phe) <=> ATP + tRNA(Phe) + L-phenylalanine | intracellular | 6.1.1.20 | Rxyl_1305 or Rxyl_1306 or MetaCyc_GH8O_1326_MONOMER or MetaCyc_GH8O_1327_MONOMER | -
MNXR48603_i: L-Arginine:tRNA(Arg) ligase (AMP-forming) | 2 H(+) + diphosphate(3-) + AMP + Arg-tRNA(Arg) <=> ATP + L-argininium(1+) + tRNA(Arg) | intracellular | 6.1.1.19 | Rxyl_1659 or MetaCyc_GH8O_1693_MONOMER | -
MNXR55176_i: L-Cysteine:tRNA(Cys) ligase (AMP-forming) | H(+) + ATP + L-cysteine zwitterion + tRNA(Cys) <=> diphosphate(3-) + AMP + L-cysteinyl-tRNA(Cys) | intracellular | 6.1.1.16 | Rxyl_2173 or MetaCyc_GH8O_2217_MONOMER | -
MNXR48608_i: glycine:tRNA(Gly) ligase (AMP-forming) | H(+) + diphosphate(3-) + AMP + glycyl-tRNA(Gly) <=> glycine + ATP + tRNA(Gly) | intracellular | 6.1.1.14 | Rxyl_0775 or MetaCyc_GH8O_783_MONOMER | -
MNXR55086_i: L-Aspartate:tRNA(Asp) ligase (AMP-forming) | ATP + L-aspartate(1-) + tRNA(Asp) <=> diphosphate(3-) + AMP + L-aspartyl-tRNA(Asn) | intracellular | 6.1.1.12, 6.1.1.23 | Rxyl_1351 or MetaCyc_GH8O_1375_MONOMER | -
MNXR48615_i: L-Serine:tRNA(Ser) ligase (AMP-forming) | H(+) + diphosphate(3-) + AMP + L-seryl-tRNA(Ser) <=> ATP + L-serine + tRNA(Ser) | intracellular | 6.1.1.11 | Rxyl_1086 or MetaCyc_GH8O_1103_MONOMER | -
MNXR48613_i: L-Methionine:tRNAMet ligase (AMP-forming) | H(+) + diphosphate(3-) + AMP + Met-tRNA(Met) <=> ATP + L-methionine zwitterion + tRNA(Met) | intracellular | 6.1.1.10 | Rxyl_2630 or MetaCyc_GH8O_2687_MONOMER | -
MNXR50045_i: L-Valine:tRNAVal ligase (AMP-forming) | H(+) + diphosphate(3-) + AMP + L-valyl-tRNA(Val) <=> L-valine zwitterion + ATP + tRNA(Val) | intracellular | 6.1.1.9 | Rxyl_1535 or MetaCyc_GH8O_1563_MONOMER | -
MNXR39686_i: L-Alanine:tRNA(Ala) ligase (AMP-forming) | H(+) + diphosphate(3-) + AMP + Ala-tRNA(Ala) <=> ATP + L-alanine zwitterion + tRNA(Ala) | intracellular | 6.1.1.7 | Rxyl_1359 or MetaCyc_GH8O_1383_MONOMER | -
MNXR55679_i: L-Lysine:tRNALys ligase (AMP-forming) | H(+) + ATP + L-lysinium(1+) + MNXM95609 <=> diphosphate(3-) + AMP + L-lysyl-tRNA(Lys) | intracellular | 6.1.1.6 | Rxyl_2180 or MetaCyc_GH8O_2224_MONOMER | -
MNXR48611_i: L-Leucine:tRNA(Leu) ligase (AMP-forming) | H(+) + diphosphate(3-) + AMP + Leu-tRNA(Leu) <=> L-leucine zwitterion + ATP + tRNA(Leu) | intracellular | 6.1.1.4 | Rxyl_3202 or MetaCyc_GH8O_3266_MONOMER | -
MNXR48616_i: L-Threonine:tRNA(Thr) ligase (AMP-forming) | H(+) + diphosphate(3-) + AMP + L-threonyl-tRNA(Thr) <=> L-threonine zwitterion + ATP + tRNA(Thr) | intracellular | 6.1.1.3 | Rxyl_1300 or MetaCyc_GH8O_1321_MONOMER | -
MNXR48617_i: L-Tryptophan -tRNA(Trp) ligase (AMP-forming) | H(+) + diphosphate(3-) + AMP + L-tryptophyl-tRNA(Trp) <=> ATP + tRNA(Trp) + L-tryptophan zwitterion | intracellular | 6.1.1.2 | Rxyl_0275 or MetaCyc_GH8O_278_MONOMER | -
MNXR39679_i: L-Tyrosine:tRNA(Tyr) ligase (AMP-forming) | H(+) + diphosphate(3-) + AMP + L-tyrosyl-tRNA(Tyr) <=> ATP + L-tyrosine zwitterion + tRNA(Tyr) | intracellular | 6.1.1.1 | Rxyl_1311 or MetaCyc_GH8O_1332_MONOMER | -
MNXR39691_i: L-proline:tRNA(Pro) ligase (AMP-forming) | H(+) + diphosphate(3-) + AMP + L-prolyl-tRNA(Pro) <=> L-proline + ATP + tRNA(Pro) | intracellular | 6.1.1.15 | Rxyl_1087 or MetaCyc_GH8O_1104_MONOMER | -
MNXR55425_i: 10-Formyltetrahydrofolate:L-methionyl-tRNA N-formyltransferase | (6S)-5,6,7,8-tetrahydrofolate + N-formylmethionyl-tRNA(fMet) <=> 10-formyltetrahydrofolate(2-) + Met-tRNA(Met) | intracellular | 2.1.2.9 | Rxyl_1467 | -

Genes: Rxyl_1983, MetaCyc_GH8O_2019_MONOMER, Rxyl_1467, Rxyl_2856, MetaCyc_GH8O_2218_MONOMER, MetaCyc_GH8O_2916_MONOMER, Rxyl_2428, MetaCyc_GH8O_2479_MONOMER, Rxyl_1340, MetaCyc_GH8O_1364_MONOMER, Rxyl_1305, Rxyl_1306, MetaCyc_GH8O_1326_MONOMER, MetaCyc_GH8O_1327_MONOMER, Rxyl_1659, MetaCyc_GH8O_1693_MONOMER, Rxyl_2173, MetaCyc_GH8O_2217_MONOMER, Rxyl_0775, MetaCyc_GH8O_783_MONOMER, Rxyl_1351, MetaCyc_GH8O_1375_MONOMER, Rxyl_1086, MetaCyc_GH8O_1103_MONOMER, Rxyl_2630, MetaCyc_GH8O_2687_MONOMER, Rxyl_1535, MetaCyc_GH8O_1563_MONOMER, Rxyl_1359, MetaCyc_GH8O_1383_MONOMER, Rxyl_2180, MetaCyc_GH8O_2224_MONOMER, Rxyl_3202, MetaCyc_GH8O_3266_MONOMER, Rxyl_1300, MetaCyc_GH8O_1321_MONOMER, Rxyl_0275, MetaCyc_GH8O_278_MONOMER, Rxyl_1311, MetaCyc_GH8O_1332_MONOMER, Rxyl_1087, MetaCyc_GH8O_1104_MONOMER, Rxyl_0829, Rxyl_0830, Rxyl_0834, MetaCyc_GH8O_838_MONOMER, MetaCyc_GH8O_842_MONOMER, MetaCyc_GH8O_1912_MONOMER